Valine degradation in Clostridium acetobutylicum ATCC 824
Subsystem of Clostridium_acetobutylicum_ATCC_824_SEED_model (yw595/SEED), a genome-scale metabolic model of Clostridium acetobutylicum ATCC 824. It holds 3 reactions and 4 genes.

1. 2-Methylpropanoyl-CoA:oxygen 2,3-oxidoreductase (rxn01923), EC 1.3.99.2
   O2 + 2 Isobutyryl-CoA → 2 H2O + 2 Methacrylyl-CoA  (cytosol)
   Genes: peg.2846

2. (S)-3-Hydroxyisobutyryl-CoA hydro-lyase (rxn02949), EC 4.2.1.17
   H2O + Methacrylyl-CoA ⇌ (S)-3-Hydroxyisobutyryl-CoA  (cytosol)
   Genes: (peg.2160) or (peg.2164)

3. 3-Hydroxy-2-methylpropanoate:NAD+ oxidoreductase (rxn01480), EC 1.1.1.31
   NAD + 3-Hydroxyisobutyrate ⇌ NADH + H+ + 3-Oxo-2-methylpropanoate  (cytosol)
   Genes: peg.2843

Genes: peg.2846, peg.2843, peg.2160, peg.2164